AGORA2 Streptococcus mutans 5SM3, a genome-scale metabolic model of Streptococcus mutans 5SM3: subsystems with one or two reactions

Benzoate degradation
- 2-Hydroxymuconate <-> 4-Oxalocrotonate in the cytosol. 4-oxalocrotonate tautomerase (EC 5.3.2.6), encoded by SMU50_RS01085.
- 2-Carboxy-2,5-dihydro-5-oxofuran-2-acetate + H+ -> 5-Oxo-4,5-dihydrofuran-2-acetate + CO2 in the cytosol. 4-carboxymuconolactone decarboxylase (EC 4.1.1.44), encoded by SMU50_RS01800 or WP_002278925.1.

Zeatin biosynthesis
- ATP + Dimethylallyl diphosphate + H+ <-> Isopentenyladenosine-5-triphosphate + Diphosphate in the cytosol. 2-Isopentenyl-diphosphate:ATP delta2-isopentenyltransferase, encoded by SMU50_RS07425 or WP_002268764.1.
- ADP + Dimethylallyl diphosphate + H+ <-> Isopnetenyladenosine-5-diphosphate + Diphosphate in the cytosol. 2-Isopentenyl-diphosphate:ADP delta2-isopentenyltransferase, encoded by SMU50_RS07425 or WP_002268764.1.

Carbon fixation pathways in prokaryotes
- 3-hydroxypropanoyl-CoA(4-) <-> H2O + acryloyl-CoA(4-) in the cytosol. 3-Hydroxypropionyl-CoA hydro-lyase, encoded by WP_002279500.1 or WP_002279164.1.

Steroid metabolism
- Acetyl-CoA + cortisol <-> CoA + Hydrocortisone acetate in the cytosol. Acetyl-CoA:cortisol O-acetyltransferase, encoded by cysE [WP_002263005.1].

Atrazine degradation
- Biuret + H2O <-> Allophanate + Ammonium in the cytosol. biuret amidohydrolase, encoded by SMU50_RS04025 or def [WP_002265719.1].
- Biuret + H2O + H+ <-> CO2 + Ammonium + Urea in the cytosol. Biuret amidohydrolase, encoded by def [WP_002265719.1] or SMU50_RS04025.

Aminobenzoate degradation
- Benzamide + H2O -> benzoate + Ammonium in the cytosol. Acylamide aminohydrolase (EC 3.5.1.4), encoded by SMU50_RS05575.

C5-branched dibasic acid metabolism
- (3S)-Citryl-CoA <-> Acetyl-CoA + H+ + Oxaloacetate in the cytosol. (3S)-citryl-CoA oxaloacetate-lyase (acetyl-CoA-forming), encoded by WP_002279156.1.
- 2-Oxobutanoate + CO2 <-> H+ + Methyloxaloacetate in the cytosol. methyloxaloacetate carboxy-lyase (2-oxobutanoate-forming), encoded by SMU50_RS07565 or WP_050542353.1.

Toluene degradation
- 4-Methylmuconolactone <-> 3-Methylmuconolactone in the cytosol. 4-Carboxymethyl-4-methylbut-2-en-1,4-olide methylmutase, encoded by WP_002279168.1.

Methane metabolism
- hydroxymethylglutathione + NAD+ <-> S-formylglutathionate(1-) + H+ + NADH in the cytosol. formaldehyde dehydrogenase (EC 1.1.1, 1.1.1.284), encoded by WP_002279188.1 or SMU50_RS04125.
- S-(hydroxymethyl)glutathione(1-) + NADP+ <-> S-formylglutathionate(1-) + H+ + NADPH in the cytosol. S-(hydroxymethyl)glutathione:NADP+ oxidoreductase (EC 1.1.1.284), encoded by WP_002279188.1 or SMU50_RS04125.

Bile acid metabolism
- Glycodeoxycholic Acid + H2O -> deoxycholic acid + Glycine + H+ in the extracellular space. Glycodeoxycholate hydrolysis by bile salt hydrolase (EC 3.5.1.24), encoded by SMU50_RS01835.
- H2O + Taurodeoxycholic acid -> deoxycholic acid + Taurine in the extracellular space. Taurodeoxycholate hydrolysis by bile salt hydrolase (EC 3.5.1.24), encoded by SMU50_RS01835.

tRNA Charging
- L-Glutamyl-tRNA(Glu) + H+ + NADPH -> L-Glutamate 1-semialdehyde + NADP+ + tRNA (Glu) in the cytosol. glutamyl-tRNA reductase (EC 1.2.1.70), no gene assigned.
- ATP + L-glutamate + tRNA (Glu) -> AMP + L-Glutamyl-tRNA(Glu) + Diphosphate in the cytosol. Glutamyl-tRNA synthetase (EC 6.1.1.17), encoded by SMU50_RS03345.

Geraniol degradation
- H2O + NAD+ + trans-Citral <-> Geranic acid + 2 H+ + NADH in the cytosol. geranial:NAD+ oxidoreductase, encoded by SMU50_RS07355 or WP_002264294.1.

Histone phosphorylation
- Protein serine <-> [Protein]-D-serine in the cytosol. [Protein]-L-serine epimerase, encoded by SMU50_RS04540 or WP_002268523.1.
- ATP + Protein histidine -> ADP + H+ + Protein N-pros-phosphohistidine in the cytosol. ATP:protein-L-histidine N(pi)-phosphotransferase, encoded by WP_002279328.1 or SMU50_RS05695 or SMU50_RS02470.

Limonene and pinene degradation
- cis-2-Methyl-5-isopropylhexa-2,5-dienal + H2O + NAD+ <-> cis-2-Methyl-5-isopropylhexa-2,5-dienoic acid + 2 H+ + NADH in the cytosol. cis-2-Methyl-5-isopropylhexa-2,5-dienal dehydrogenase, encoded by SMU50_RS07355 or WP_002264294.1.
- H2O + NAD+ + trans-2-Methyl-5-isopropylhexa-2,5-dienal <-> 2 H+ + NADH + trans-2-Methyl-5-isopropylhexa-2,5-dienoic acid in the cytosol. trans-2-Methyl-5-isopropylhexa-2,5-dienal dehydrogenase, encoded by SMU50_RS07355 or WP_002264294.1.

Primary amine metabolism
- H2O + N-Methyl-2-oxoglutaramate <-> 2-Oxoglutarate + methylammonium in the cytosol. N-Methyl-2-oxoglutaramate methylamidohydrolase, encoded by WP_002279423.1.

Cyanoamino acid metabolism
- (Z)-Phenylacetaldehyde oxime <-> Benzyl cyanide + H2O in the cytosol. (Z)-phenylacetaldehyde-oxime hydro-lyase, encoded by WP_002279405.1 or SMU50_RS01655.

Oxidative phosphorylation
- H2O + Diphosphate -> H+ + 2 phosphate in the cytosol. Inorganic Diphosphatase (EC 3.6.1.1), encoded by SMU50_RS04685 or I6L88_RS01335 [WP_002262586.1].

Lipoate metabolism
- ATP + Lipoate <-> lipoyl-AMP(1-) + Diphosphate in the cytosol. RE1944 (EC 2.3.1.65), encoded by SMU50_RS02225.

Carbon fixation in photosynthetic organisms
- H2O + Sedoheptulose 1,7-bisphosphate -> phosphate + Sedoheptulose 7-phosphate in the cytosol. Sedoheptulose 1,7-bisphosphate 1-phosphohydrolase, encoded by SMU50_RS05285.

Isoquinoline alkaloid biosynthesis
- 5-Hydroxyxanthotoxin + S-Adenosyl-L-methionine <-> S-Adenosyl-L-homocysteine + 5,8-Dimethoxypsoralen + H+ in the cytosol. S-Adenosyl-L-methionine:5-hydroxyfuranocoumarin O-methyltransferase, encoded by WP_002279545.1.

ROS detoxification
- 2 H+ + 2 superoxide -> Hydrogen peroxide + O2 in the cytosol. Superoxide Dismutase (EC 1.15.1.1), encoded by SMU50_RS06335.
- Hydrogen peroxide + Reduced thioredoxin -> 2 H2O + Oxidized thioredoxin in the cytosol. hydrogen peroxide reductase (thioredoxin) (EC 1.11.1.7), encoded by WP_002278763.1 or SMU50_RS05395.

Taurine and hypotaurine metabolism
- H2O + Hypotaurine + NAD+ <-> H+ + NADH + Taurine in the cytosol. Hypotaurine:NAD+ Oxidoreductase, encoded by WP_002278807.1.
- L-arginine + Taurine <-> Ornithine + Taurocyamine in the cytosol. L-arginine:taurine amidinotransferase, encoded by SMU50_RS08525.

Others
- ATP + Dephospho-CoA + H+ <-> Adenine + 2-(5-triphosphoribosyl)-3-dephospho-CoA in the cytosol. triphosphoribosyl-dephospho-CoA synthase, encoded by SMU50_RS04745 or SMU50_RS08355 or upp [WP_002262598.1].

CoA catabolism
- N-[(R)-pantothenoyl]-L-cysteinate + ATP <-> N-((R)-4-Phosphopantothenoyl)-L-cysteine + ADP + H+ in the cytosol. ATP:Pantothenate 4-Phosphotransferase (EC 2.7.1.33), encoded by SMU50_RS08960.

Bile acid synthesis
- NAD+ + 5beta-cholestane-3alpha,7alpha,26-triol <-> H+ + NADH + 3alpha,7alpha-dihydroxy-5beta-cholestan-26-al in the cytosol. Alcohol Dehydrogenase Bile Acid Biosynthesis, encoded by SMU50_RS04010 or SMU50_RS05390.